Pathway: Metabolic pathways - Klebsiella electrica (part 10 of 10)
KEGG pathway ree01100
Organism: Klebsiella electrica (Prokaryotes > Bacteria > Enterobacteria > Klebsiella)
Projected from a reference pathway through KEGG orthologs, so not all of it need apply to this organism.

[Further reactions]
  (R)-S-Lactoylglutathione <=> Methylglyoxal. (R)-S-Lactoylglutathione <=> Glutathione + Methylglyoxal (R02530, EC 4.4.1.5). Catalysed by lactoylglutathione lyase: electrica_02195, gloA (electrica_02262).
  Mannitol <=> D-Mannitol 1-phosphate. Protein N(pi)-phospho-L-histidine + Mannitol <=> Protein histidine + D-Mannitol 1-phosphate (R02704, EC 2.7.1.197). Catalysed by mannitol PTS system EIIA component: fruB_2 (electrica_02729); mannitol PTS system EIICBA or EIICB component: mtlA (electrica_00147).
  beta-D-Fructose 6-phosphate <=> alpha-D-Glucose 6-phosphate. alpha-D-Glucose 6-phosphate <=> beta-D-Fructose 6-phosphate (R02740, EC 5.3.1.9). Catalysed by glucose-6-phosphate isomerase: pgi.
  2-Deoxy-D-ribose 1-phosphate <=> 2-Deoxy-D-ribose 5-phosphate (R02749, EC 5.4.2.7). Catalysed by phosphopentomutase: deoB.
  2-Deoxy-D-ribose 5-phosphate <=> D-Glyceraldehyde 3-phosphate. 2-Deoxy-D-ribose 5-phosphate <=> D-Glyceraldehyde 3-phosphate + Acetaldehyde (R01066, EC 4.1.2.4). Catalysed by deoxyribose-phosphate aldolase: deoC (electrica_04341).
  2-Deoxy-D-ribose 5-phosphate <=> Deoxyribose. 2-Deoxy-D-ribose 5-phosphate + ADP <=> Deoxyribose + ATP (R02750, EC 2.7.1.15, 2.7.1.229). Catalysed by ribokinase: rbsK_1, rbsK_2, rbsK_3, rbsK_4.
  3-Oxoacyl-[acyl-carrier protein] <=> (3R)-3-Hydroxyacyl-[acyl-carrier protein]. (3R)-3-Hydroxyacyl-[acyl-carrier protein] + NADP+ <=> 3-Oxoacyl-[acyl-carrier protein] + NADPH + H+ (R02767, EC 1.1.1.100). Catalysed by 3-oxoacyl-[acyl-carrier protein] reductase: fabG_5, fabG_7, gdh.
  (3R)-3-Hydroxyacyl-[acyl-carrier protein] <=> trans-2,3-Dehydroacyl-[acyl-carrier protein]. (3R)-3-Hydroxyacyl-[acyl-carrier protein] <=> trans-2,3-Dehydroacyl-[acyl-carrier protein] + H2O (R10208, EC 4.2.1.59). Catalysed by 3-hydroxyacyl-[acyl-carrier protein] dehydratase / trans-2-decenoyl-[acyl-carrier protein] isomerase: fabA; 3-hydroxyacyl-[acyl-carrier-protein] dehydratase: fabZ.
  UDP-N-acetylmuramoyl-L-alanine <=> UDP-N-acetylmuramoyl-L-alanyl-D-glutamate. ATP + UDP-N-acetylmuramoyl-L-alanine + D-Glutamate <=> ADP + Orthophosphate + UDP-N-acetylmuramoyl-L-alanyl-D-glutamate (R02783, EC 6.3.2.9). Catalysed by UDP-N-acetylmuramoylalanine--D-glutamate ligase: murD (electrica_04245).
  UDP-N-acetylmuramoyl-L-alanyl-gamma-D-glutamyl-L-lysine <=> UDPMurNAc(oyl-L-Ala-D-gamma-Glu-L-Lys-D-Ala-D-Ala). ATP + UDP-N-acetylmuramoyl-L-alanyl-gamma-D-glutamyl-L-lysine + D-Alanyl-D-alanine <=> ADP + Orthophosphate + UDPMurNAc(oyl-L-Ala-D-gamma-Glu-L-Lys-D-Ala-D-Ala) (R04573, EC 6.3.2.10). Catalysed by UDP-N-acetylmuramoyl-tripeptide--D-alanyl-D-alanine ligase: murF.
  UDPMurNAc(oyl-L-Ala-D-gamma-Glu-L-Lys-D-Ala-D-Ala) <=> MurAc(oyl-L-Ala-D-gamma-Glu-L-Lys-D-Ala-D-Ala)-diphospho-undecaprenol. UDPMurNAc(oyl-L-Ala-D-gamma-Glu-L-Lys-D-Ala-D-Ala) + di-trans,poly-cis-Undecaprenyl phosphate <=> UMP + MurAc(oyl-L-Ala-D-gamma-Glu-L-Lys-D-Ala-D-Ala)-diphospho-undecaprenol (R05629, EC 2.7.8.13). Catalysed by phospho-N-acetylmuramoyl-pentapeptide-transferase: mraY.
  MurAc(oyl-L-Ala-D-gamma-Glu-L-Lys-D-Ala-D-Ala)-diphospho-undecaprenol <=> Undecaprenyl-diphospho-N-acetylmuramoyl-(N-acetylglucosamine)-L-alanyl-gamma-D-glutamyl-L-lysyl-D-alanyl-D-alanine. MurAc(oyl-L-Ala-D-gamma-Glu-L-Lys-D-Ala-D-Ala)-diphospho-undecaprenol + UDP-N-acetyl-alpha-D-glucosamine <=> Undecaprenyl-diphospho-N-acetylmuramoyl-(N-acetylglucosamine)-L-alanyl-gamma-D-glutamyl-L-lysyl-D-alanyl-D-alanine + UDP (R05662, EC 2.4.1.227). Catalysed by UDP-N-acetylglucosamine--N-acetylmuramyl-(pentapeptide) pyrophosphoryl-undecaprenol N-acetylglucosamine transferase: murG.
  XTP <=> Xanthosine 5'-phosphate. XTP + H2O <=> Xanthosine 5'-phosphate + Diphosphate (R02720, EC 3.6.1.66). Catalysed by XTP/dITP diphosphohydrolase: rdgB.
  L-Sorbose <=> Sorbose 1-phosphate. Protein N(pi)-phospho-L-histidine + L-Sorbose <=> Protein histidine + Sorbose 1-phosphate (R04076, EC 2.7.1.206). Catalysed by sorbose PTS system EIIA component: manX_4 (electrica_04781); sorbose PTS system EIIB component: sorB (electrica_04782); sorbose PTS system EIIC component: manY_2 (electrica_04783); sorbose PTS system EIID component: manZ_4 (electrica_04784).
  Pantetheine <=> Pantetheine 4'-phosphate. ATP + Pantetheine <=> ADP + Pantetheine 4'-phosphate (R02971, EC 2.7.1.33). Catalysed by type I pantothenate kinase: coaA.
  UDP-N-acetylmuramoyl-L-alanine <=> UDP-N-acetylmuramate. ATP + UDP-N-acetylmuramate + L-Alanine <=> ADP + Orthophosphate + UDP-N-acetylmuramoyl-L-alanine (R03193, EC 6.3.2.8). Catalysed by UDP-N-acetylmuramate--alanine ligase: murC (electrica_04242).
  O-Acetyl-L-homoserine <=> L-Cystathionine. O-Acetyl-L-homoserine + L-Cysteine <=> L-Cystathionine + Acetate (R03217, EC 2.5.1.48). Catalysed by cystathionine gamma-synthase: metB.
  3-Hydroxyphenylacetate <=> 3,4-Dihydroxyphenylacetate. 3-Hydroxyphenylacetate + Oxygen + NADH + H+ <=> 3,4-Dihydroxyphenylacetate + NAD+ + H2O (R03299, EC 1.14.14.9). Catalysed by 4-hydroxyphenylacetate 3-monooxygenase: hpaB; flavin reductase (NADH): hpaC.
  2-Carboxy-2,5-dihydro-5-oxofuran-2-acetate <=> 3-Carboxy-cis,cis-muconate (R03307, EC 5.5.1.2). Catalysed by 3-carboxy-cis,cis-muconate cycloisomerase: pcaB_2 (electrica_02332).
  3-Carboxy-cis,cis-muconate <=> 3,4-Dihydroxybenzoate. 3,4-Dihydroxybenzoate + Oxygen <=> 3-Carboxy-cis,cis-muconate (R01631, EC 1.13.11.3). Catalysed by protocatechuate 3,4-dioxygenase, alpha subunit: pcaG (electrica_02684); protocatechuate 3,4-dioxygenase, beta subunit: pcaH (electrica_02683).
  (R)-3-(4-Hydroxyphenyl)lactate <=> 3-(4-Hydroxyphenyl)pyruvate. (R)-3-(4-Hydroxyphenyl)lactate + NAD+ <=> 3-(4-Hydroxyphenyl)pyruvate + NADH + H+ (R03337, EC 1.1.1.237). Catalysed by hydroxycarboxylate dehydrogenase B: ybiC_1, ybiC_2.
  (R)-3-(4-Hydroxyphenyl)lactate <=> 3-(4-Hydroxyphenyl)pyruvate. (R)-3-(4-Hydroxyphenyl)lactate + NADP+ <=> 3-(4-Hydroxyphenyl)pyruvate + NADPH + H+ (R03339, EC 1.1.1.237). Catalysed by hydroxycarboxylate dehydrogenase B: ybiC_1, ybiC_2.
  3-(2,3-Dihydroxyphenyl)propanoate <=> 2-Hydroxy-6-oxonona-2,4-diene-1,9-dioate. 3-(2,3-Dihydroxyphenyl)propanoate + Oxygen <=> 2-Hydroxy-6-oxonona-2,4-diene-1,9-dioate (R04376, EC 1.13.11.16). Catalysed by 2,3-dihydroxyphenylpropionate 1,2-dioxygenase: mhpB.
  2-Carboxy-2,5-dihydro-5-oxofuran-2-acetate <=> 2-Oxo-2,3-dihydrofuran-5-acetate. 2-Carboxy-2,5-dihydro-5-oxofuran-2-acetate <=> 2-Oxo-2,3-dihydrofuran-5-acetate + CO2 (R03470, EC 4.1.1.44). Catalysed by 4-carboxymuconolactone decarboxylase: electrica_02334, electrica_02611, electrica_03066, electrica_04948.
  2',3'-Cyclic AMP <=> 3'-AMP. 2',3'-Cyclic AMP + H2O <=> 3'-AMP (R03537, EC 3.1.4.16). Catalysed by 2',3'-cyclic-nucleotide 2'-phosphodiesterase / 3'-nucleotidase: cpdB (electrica_04594).
  3'-AMP <=> Adenosine. 3'-AMP + H2O <=> Adenosine + Orthophosphate (R01562, EC 3.1.3.6). Catalysed by 2',3'-cyclic-nucleotide 2'-phosphodiesterase / 3'-nucleotidase: cpdB; 5'/3'-nucleotidase: surE_1, surE_2.
  2',3'-Cyclic UMP <=> 3'-UMP. 2',3'-Cyclic UMP + H2O <=> 3'-UMP (R03538, EC 3.1.4.16). Catalysed by 2',3'-cyclic-nucleotide 2'-phosphodiesterase / 3'-nucleotidase: cpdB.
  3'-UMP <=> Uridine. 3'-UMP + H2O <=> Uridine + Orthophosphate (R01877, EC 3.1.3.6). Catalysed by 2',3'-cyclic-nucleotide 2'-phosphodiesterase / 3'-nucleotidase: cpdB; 5'/3'-nucleotidase: surE_1, surE_2.
  Carbamate <=> Carbamoyl phosphate. ATP + Carbamate <=> ADP + Carbamoyl phosphate (R01395, EC 6.3.5.5). Catalysed by carbamoyl-phosphate synthase large subunit: carB; carbamoyl-phosphate synthase small subunit: carA.
  D-Allose <=> D-Allose 6-phosphate. ATP + D-Allose <=> ADP + D-Allose 6-phosphate (R03576, EC 2.7.1.55). Catalysed by allose kinase: alsK (electrica_04708).
  D-Allose 6-phosphate <=> D-Allulose 6-phosphate (R09030, EC 5.3.1.6). Catalysed by ribose 5-phosphate isomerase B: ywlF.
  D-Allulose 6-phosphate <=> D-Fructose 6-phosphate (R09031, EC 5.1.3.-). Catalysed by D-allulose-6-phosphate 3-epimerase: alsE (electrica_04707).
  L-Selenocysteine <=> L-Alanine + Hydrogen selenide. L-Selenocysteine + Reduced acceptor <=> Hydrogen selenide + L-Alanine + Acceptor (R03599, EC 4.4.1.16). Catalysed by cysteine desulfurase / selenocysteine lyase: sufS (electrica_02119).
  Hydrogen selenide <=> Selenophosphoric acid. ATP + Hydrogen selenide + H2O <=> AMP + Selenophosphoric acid + Orthophosphate (R03595, EC 2.7.9.3). Catalysed by selenide, water dikinase: selD (electrica_03023).
  Selenophosphoric acid <=> L-Selenocysteinyl-tRNA(Sec). L-Seryl-tRNA(Sec) + Selenophosphoric acid <=> L-Selenocysteinyl-tRNA(Sec) + Orthophosphate (R08219, EC 2.9.1.1). Catalysed by L-seryl-tRNA(Ser) seleniumtransferase: selA_1 (electrica_00150), selA_3 (electrica_04566).
  Linoleate <=> Phosphatidylcholine. Phosphatidylcholine + H2O <=> 1-Acyl-sn-glycero-3-phosphocholine + Linoleate (R07064, EC 3.1.1.4). Catalysed by phospholipase A1/A2: pldA.
  Glutaminyl-tRNA <=> L-Glutamine. ATP + L-Glutamine + tRNA(Gln) <=> AMP + Diphosphate + Glutaminyl-tRNA (R03652, EC 6.1.1.18). Catalysed by glutaminyl-tRNA synthetase: glnS (electrica_03630).
  Aminoacetone <=> Methylglyoxal. Aminoacetone + H2O + Oxygen <=> Methylglyoxal + Ammonia + Hydrogen peroxide (R02529, EC 1.4.3.21). Catalysed by primary-amine oxidase: maoA.
  Phylloquinone <=> Phylloquinol. Phylloquinone + NADH + H+ <=> Phylloquinol + NAD+ (R03816, EC 1.6.5.2). Catalysed by NAD(P)H dehydrogenase (quinone): kefF_2; NAD(P)H dehydrogenase (quinone): wrbA; NAD(P)H dehydrogenase (quinone): qorB.
  Glutaminyl-tRNA <=> L-Glutamyl-tRNA(Gln). Glutaminyl-tRNA + L-Glutamate + Orthophosphate + ADP <=> L-Glutamyl-tRNA(Gln) + L-Glutamine + ATP + H2O (R03905, EC 6.3.5.7). Catalysed by aspartyl-tRNA(Asn)/glutamyl-tRNA(Gln) amidotransferase subunit A: mdlY_1 (electrica_03489).
  2',3'-Cyclic CMP <=> 3'-CMP. 2',3'-Cyclic CMP + H2O <=> 3'-CMP (R03929, EC 3.1.4.16). Catalysed by 2',3'-cyclic-nucleotide 2'-phosphodiesterase / 3'-nucleotidase: cpdB.
  3'-CMP <=> Cytidine. 3'-CMP + H2O <=> Cytidine + Orthophosphate (R02370, EC 3.1.3.6). Catalysed by 2',3'-cyclic-nucleotide 2'-phosphodiesterase / 3'-nucleotidase: cpdB; 5'/3'-nucleotidase: surE_1, surE_2.
  3-Hydroxyisovaleryl-CoA <=> 3-Methylcrotonyl-CoA. 3-Hydroxyisovaleryl-CoA <=> 3-Methylcrotonyl-CoA + H2O (R04137, EC 4.2.1.17). Catalysed by enoyl-CoA hydratase: paaF; 3-hydroxyacyl-CoA dehydrogenase / enoyl-CoA hydratase / 3-hydroxybutyryl-CoA epimerase: fadJ; 3-hydroxyacyl-CoA dehydrogenase / enoyl-CoA hydratase / 3-hydroxybutyryl-CoA epimerase / enoyl-CoA isomerase: fadB.
  alpha-D-Galactosyl-(1->4)-beta-D-galactosyl-(1->4)-beta-D-glucosyl-(1<->1)-ceramide <=> Lactosylceramide. alpha-D-Galactosyl-(1->4)-beta-D-galactosyl-(1->4)-beta-D-glucosyl-(1<->1)-ceramide + H2O <=> D-Galactose + Lactosylceramide (R03618, EC 3.2.1.22). Catalysed by alpha-galactosidase: rafA.
  (2S,3S)-3-Hydroxy-2-methylbutanoyl-CoA <=> 2-Methylacetoacetyl-CoA. (2S,3S)-3-Hydroxy-2-methylbutanoyl-CoA + NAD+ <=> 2-Methylacetoacetyl-CoA + NADH + H+ (R04203, EC 1.1.1.35). Catalysed by 3-hydroxyacyl-CoA dehydrogenase / enoyl-CoA hydratase / 3-hydroxybutyryl-CoA epimerase: fadJ; 3-hydroxyacyl-CoA dehydrogenase / enoyl-CoA hydratase / 3-hydroxybutyryl-CoA epimerase / enoyl-CoA isomerase: fadB.
  (2S,3S)-3-Hydroxy-2-methylbutanoyl-CoA <=> 2-Methylbut-2-enoyl-CoA. (2S,3S)-3-Hydroxy-2-methylbutanoyl-CoA <=> 2-Methylbut-2-enoyl-CoA + H2O (R04204, EC 4.2.1.17). Catalysed by enoyl-CoA hydratase: paaF; 3-hydroxyacyl-CoA dehydrogenase / enoyl-CoA hydratase / 3-hydroxybutyryl-CoA epimerase: fadJ; 3-hydroxyacyl-CoA dehydrogenase / enoyl-CoA hydratase / 3-hydroxybutyryl-CoA epimerase / enoyl-CoA isomerase: fadB.
  4-Hydroxyphenylethanol <=> 4-Hydroxyphenylacetaldehyde. 4-Hydroxyphenylethanol + NAD+ <=> 4-Hydroxyphenylacetaldehyde + NADH + H+ (R04304, EC 1.1.1.90). Catalysed by aryl-alcohol dehydrogenase: xylB_3.
  3-(3-Hydroxyphenyl)propanoic acid <=> 3-(2,3-Dihydroxyphenyl)propanoate. 3-(3-Hydroxyphenyl)propanoic acid + Oxygen + NADH + H+ <=> 3-(2,3-Dihydroxyphenyl)propanoate + H2O + NAD+ (R06786, EC 1.14.13.127). Catalysed by 3-(3-hydroxy-phenyl)propionate hydroxylase: mhpA.
  Phenylpropanoate <=> cis-3-(Carboxy-ethyl)-3,5-cyclo-hexadiene-1,2-diol. Phenylpropanoate + Oxygen + NADH + H+ <=> cis-3-(Carboxy-ethyl)-3,5-cyclo-hexadiene-1,2-diol + NAD+ (R06782, EC 1.14.12.19). Catalysed by 3-phenylpropionate/trans-cinnamate dioxygenase ferredoxin reductase component: hcaD; 3-phenylpropionate/trans-cinnamate dioxygenase subunit alpha: hcaE; 3-phenylpropionate/trans-cinnamate dioxygenase subunit beta: hcaF; 3-phenylpropionate/trans-cinnamate dioxygenase ferredoxin component: hcaC.
  cis-3-(Carboxy-ethyl)-3,5-cyclo-hexadiene-1,2-diol <=> 3-(2,3-Dihydroxyphenyl)propanoate. cis-3-(Carboxy-ethyl)-3,5-cyclo-hexadiene-1,2-diol + NAD+ <=> 3-(2,3-Dihydroxyphenyl)propanoate + NADH + H+ (R06784, EC 1.3.1.87). Catalysed by 2,3-dihydroxy-2,3-dihydrophenylpropionate dehydrogenase: hcaB.
  L-Selenocysteine <=> L-Selenocystathionine. O-Phosphorylhomoserine + L-Selenocysteine <=> L-Selenocystathionine + Orthophosphate (R04944, EC 2.5.1.48). Catalysed by cystathionine gamma-synthase: metB.
  L-Selenocystathionine <=> Selenohomocysteine. L-Selenocystathionine + H2O <=> Selenohomocysteine + Ammonia + Pyruvate (R04941, EC 4.4.1.13). Catalysed by cysteine-S-conjugate beta-lyase: metC_1; cysteine-S-conjugate beta-lyase: patB.
  Selenohomocysteine <=> L-Selenomethionine. Selenohomocysteine + 5-Methyltetrahydropteroyltri-L-glutamate <=> L-Selenomethionine + Tetrahydropteroyltri-L-glutamate (R09365, EC 2.1.1.13, 2.1.1.14). Catalysed by 5-methyltetrahydrofolate--homocysteine methyltransferase: metH; 5-methyltetrahydropteroyltriglutamate--homocysteine methyltransferase: xecA1, metE_2.
  L-Selenomethionine <=> Selenomethionyl-tRNA(Met). ATP + L-Selenomethionine + tRNA(Met) <=> AMP + Diphosphate + Selenomethionyl-tRNA(Met) (R04773, EC 6.1.1.10). Catalysed by methionyl-tRNA synthetase: metG (electrica_01593).
  L-Selenocysteine <=> L-Selenocystathionine. O-Succinyl-L-homoserine + L-Selenocysteine <=> L-Selenocystathionine + Succinate (R04946, EC 2.5.1.48). Catalysed by cystathionine gamma-synthase: metB.
  2',3'-Cyclic GMP <=> Guanosine 3'-phosphate. 2',3'-Cyclic GMP + H2O <=> Guanosine 3'-phosphate (R05135, EC 3.1.4.16). Catalysed by 2',3'-cyclic-nucleotide 2'-phosphodiesterase / 3'-nucleotidase: cpdB.
  Guanosine 3'-phosphate <=> Guanosine. Guanosine 3'-phosphate + H2O <=> Guanosine + Orthophosphate (R02148, EC 3.1.3.6). Catalysed by 2',3'-cyclic-nucleotide 2'-phosphodiesterase / 3'-nucleotidase: cpdB; 5'/3'-nucleotidase: surE_1, surE_2.
  trans-3-Chloroallyl aldehyde <=> trans-3-Chloro-2-propene-1-ol. trans-3-Chloro-2-propene-1-ol + NAD+ <=> trans-3-Chloroallyl aldehyde + NADH + H+ (R05233, EC 1.1.1.1). Catalysed by S-(hydroxymethyl)glutathione dehydrogenase / alcohol dehydrogenase: frmA; acetaldehyde dehydrogenase / alcohol dehydrogenase: adhE_4; alcohol dehydrogenase: adhB_2, dhaT.
  cis-3-Chloroallyl aldehyde <=> cis-3-Chloro-2-propene-1-ol. cis-3-Chloro-2-propene-1-ol + NAD+ <=> cis-3-Chloroallyl aldehyde + NADH + H+ (R05234, EC 1.1.1.1). Catalysed by S-(hydroxymethyl)glutathione dehydrogenase / alcohol dehydrogenase: frmA; acetaldehyde dehydrogenase / alcohol dehydrogenase: adhE_4; alcohol dehydrogenase: adhB_2, dhaT.
  cis-2-Chloro-4-carboxymethylenebut-2-en-1,4-olide <=> 2-Chloromaleylacetate. cis-2-Chloro-4-carboxymethylenebut-2-en-1,4-olide + H2O <=> 2-Chloromaleylacetate (R05511, EC 3.1.1.45). Catalysed by carboxymethylenebutenolidase: clcD_1, clcD_2.
  D-Arabitol <=> D-Xylulose. D-Arabitol + NAD+ <=> D-Xylulose + NADH + H+ (R05604, EC 1.1.1.11). Catalysed by D-arabinitol 4-dehydrogenase: mtlK.
  D-Galactarate <=> 5-Dehydro-4-deoxy-D-glucarate. D-Galactarate <=> 5-Dehydro-4-deoxy-D-glucarate + H2O (R05608, EC 4.2.1.42). Catalysed by galactarate dehydratase: garD (electrica_00550).
  Reduced riboflavin <=> Riboflavin. Reduced riboflavin + NADP+ <=> Riboflavin + NADPH + H+ (R05707, EC 1.5.1.41). Catalysed by NAD(P)H-flavin reductase: fre.
  D-Sorbitol <=> Sorbitol 6-phosphate. Protein N(pi)-phospho-L-histidine + D-Sorbitol <=> Protein histidine + Sorbitol 6-phosphate (R05820, EC 2.7.1.198). Catalysed by glucitol/sorbitol PTS system EIIA component: electrica_01009, electrica_03129, electrica_04490; glucitol/sorbitol PTS system EIIB component: srlE_1 (electrica_01010), srlE_3 (electrica_04491); glucitol/sorbitol PTS system EIIC component: srlA_1 (electrica_01011), srlA_2 (electrica_04489).
  Sorbitol 6-phosphate <=> Sorbose 1-phosphate. Sorbitol 6-phosphate + NADP+ <=> Sorbose 1-phosphate + NADPH + H+ (R03234, EC 1.1.1.-). Catalysed by L-sorbose 1-phosphate reductase: gutB (electrica_04785).
  Sorbitol 6-phosphate <=> D-Fructose 6-phosphate. Sorbitol 6-phosphate + NAD+ <=> D-Fructose 6-phosphate + NADH + H+ (R07133, EC 1.1.1.140). Catalysed by sorbitol-6-phosphate 2-dehydrogenase: srlD (electrica_01008), fabG_9 (electrica_04780).
  L-Allothreonine <=> Glycine. L-Allothreonine <=> Glycine + Acetaldehyde (R06171, EC 4.1.2.48). Catalysed by threonine aldolase: ltaE.
  1-(1-Alkenyl)-sn-glycero-3-phosphoethanolamine <=> O-1-Alk-1-enyl-2-acyl-sn-glycero-3-phosphoethanolamine. O-1-Alk-1-enyl-2-acyl-sn-glycero-3-phosphoethanolamine + H2O <=> 1-(1-Alkenyl)-sn-glycero-3-phosphoethanolamine + Carboxylate (R07379, EC 3.1.1.4). Catalysed by phospholipase A1/A2: pldA.
  (R)-Lipoate <=> Lipoyl-AMP. ATP + (R)-Lipoate <=> Diphosphate + Lipoyl-AMP (R07770, EC 6.3.1.20). Catalysed by lipoate---protein ligase: lplA.
  4-Fluorocatechol <=> 3-Fluoro-cis,cis-muconate. 4-Fluorocatechol + Oxygen <=> 3-Fluoro-cis,cis-muconate (R08115, EC 1.13.11.1). Catalysed by catechol 1,2-dioxygenase: catA.
  3-Fluoro-cis,cis-muconate <=> 4-Fluoromuconolactone (R08116, EC 5.5.1.1). Catalysed by muconate cycloisomerase: catB.
  4-Fluoromuconolactone <=> 2-Maleylacetate. 4-Fluoromuconolactone + H2O <=> 2-Maleylacetate + Hydrofluoric acid (R08121, EC 3.1.1.45). Catalysed by carboxymethylenebutenolidase: clcD_1, clcD_2.
  N-Acetyl-D-galactosamine <=> N-Acetyl-D-galactosamine 6-phosphate. N-Acetyl-D-galactosamine + Protein N(pi)-phospho-L-histidine <=> N-Acetyl-D-galactosamine 6-phosphate + Protein histidine (R08366, EC 2.7.1.-). Catalysed by N-acetylgalactosamine PTS system EIIA component: manX_1 (electrica_00544); N-acetylgalactosamine PTS system EIIB component: manX_2 (electrica_00547); N-acetylgalactosamine PTS system EIIC component: agaC_1 (electrica_00546); N-acetylgalactosamine PTS system EIID component: manZ_1 (electrica_00545).
  N-Acetyl-D-galactosamine 6-phosphate <=> D-Galactosamine 6-phosphate. N-Acetyl-D-galactosamine 6-phosphate + H2O <=> D-Galactosamine 6-phosphate + Acetate (R05168, EC 3.5.1.-). Catalysed by N-acetylgalactosamine-6-phosphate deacetylase: nagA_1 (electrica_00543).
  D-Galactosamine <=> D-Galactosamine 6-phosphate. D-Galactosamine + Protein N(pi)-phospho-L-histidine <=> D-Galactosamine 6-phosphate + Protein histidine (R08367, EC 2.7.1.-). Catalysed by N-acetylgalactosamine PTS system EIIA component: manX_1.
  FADH2 <=> FAD. FADH2 + NAD+ <=> FAD + NADH + H+ (R09748, EC 1.5.1.36). Catalysed by flavin reductase (NADH): hpaC.
  Reduced riboflavin <=> Riboflavin. Reduced riboflavin + NAD+ <=> Riboflavin + NADH + H+ (R09750, EC 1.5.1.36, 1.5.1.41). Catalysed by flavin reductase (NADH): hpaC; NAD(P)H-flavin reductase: fre.
  1D-chiro-Inositol <=> 1-Keto-D-chiro-inositol. 1D-chiro-Inositol + NAD+ <=> 1-Keto-D-chiro-inositol + NADH + H+ (R09951, EC 1.1.1.369). Catalysed by myo-inositol 2-dehydrogenase / D-chiro-inositol 1-dehydrogenase: iolG.
  1-Keto-D-chiro-inositol <=> 2,4,6/3,5-Pentahydroxycyclohexanone (R09952, EC 5.3.99.11). Catalysed by 2-keto-myo-inositol isomerase: iolI (electrica_04540).
  Linamarin <=> Acetone cyanohydrin. Linamarin + H2O <=> Acetone cyanohydrin + beta-D-Glucose (R10040, EC 3.2.1.21). Catalysed by beta-glucosidase: bglX_1, bglX_2.
  Biotin sulfoxide <=> Biotin. Biotin sulfoxide + NADPH + H+ <=> Biotin + NADP+ + H2O (R10127, EC 1.-.-.-). Catalysed by biotin/methionine sulfoxide reductase: torZ (electrica_00196).
  Propane-1,2-diol <=> Hydroxyacetone. Propane-1,2-diol + NAD+ <=> Hydroxyacetone + NADH + H+ (R10717, EC 1.1.1.6). Catalysed by glycerol dehydrogenase: gldA_1, dhaD, gldA_4.
  L-Allothreonine <=> L-2-Amino-3-oxobutanoic acid. L-Allothreonine + NADP+ <=> L-2-Amino-3-oxobutanoic acid + NADPH + H+ (R10851, EC 1.1.1.381). Catalysed by 3-hydroxy acid dehydrogenase / malonic semialdehyde reductase: ydfG.
  (S)-2-Aminobutanoate <=> 2-Oxobutanoate. (S)-2-Aminobutanoate + 2-Oxoglutarate <=> 2-Oxobutanoate + L-Glutamate (R10991, EC 2.6.1.42). Catalysed by branched-chain amino acid aminotransferase: ilvE.
  (S)-2-Aminobutanoate <=> gamma-L-Glutamyl-L-2-aminobutyrate. ATP + L-Glutamate + (S)-2-Aminobutanoate <=> ADP + Orthophosphate + gamma-L-Glutamyl-L-2-aminobutyrate (R10993, EC 6.3.2.2). Catalysed by glutamate---cysteine ligase: gshA.
  gamma-L-Glutamyl-L-2-aminobutyrate <=> Ophthalmate. ATP + gamma-L-Glutamyl-L-2-aminobutyrate + Glycine <=> ADP + Orthophosphate + Ophthalmate (R10994, EC 6.3.2.3). Catalysed by glutathione synthase: gshB.
  (R)-Lipoate <=> Enzyme N6-(lipoyl)lysine. ATP + (R)-Lipoate + [Lipoyl-carrier protein]-L-lysine <=> Protein N6-(lipoyl)lysine + AMP + Diphosphate (R11143, EC 6.3.1.20). Catalysed by lipoate---protein ligase: lplA.
  Oxamate <=> Oxalate. Oxamate + H2O <=> Oxalate + Ammonia (R11617, EC 3.5.1.126). Catalysed by oxamate amidohydrolase: ywrD (electrica_03267).
  H. pylori KDO2-lipid IVA <=> Stearoyl-KDO2-lipid IVA. Octadecanoyl-[acyl-carrier protein] + H. pylori KDO2-lipid IVA <=> Stearoyl-KDO2-lipid IVA + Acyl-carrier protein (R12193, EC 2.3.1.-). Catalysed by Kdo2-lipid IVA lauroyltransferase/acyltransferase: htrB_2.
  Acyl-[acyl-carrier protein] <=> Acyl phosphate. Acyl-[acyl-carrier protein] + Orthophosphate <=> Acyl phosphate + Acyl-carrier protein (R12240, EC 2.3.1.274). Catalysed by phosphate acyltransferase: plsX (electrica_03164).
  (R)-Lipoate <=> Lipoylprotein. ATP + (R)-Lipoate + Glycine cleavage system H <=> Lipoylprotein + AMP + Diphosphate (R12433, EC 6.3.1.20). Catalysed by lipoate---protein ligase: lplA.
  Dihydrolipoate <=> Dihydrolipoyl-AMP. ATP + Dihydrolipoate <=> Dihydrolipoyl-AMP + Diphosphate (R12434). Catalysed by lipoate---protein ligase: lplA.
  Daidzin <=> Daidzein. Daidzin + H2O <=> Daidzein + beta-D-Glucose (R13051, EC 3.2.1.21). Catalysed by beta-glucosidase: bglX_1, bglX_2.
  D-Cysteate <=> Pyruvate. D-Cysteate + H2O <=> Pyruvate + HSO3- + Ammonia (R13759). Catalysed by L-cysteate sulfo-lyase: cuyA.
  Acyl-[acyl-carrier protein] + Malonyl-[acyl-carrier protein] <=> 3-Oxoacyl-[acyl-carrier protein] + CO2 + Acyl-carrier protein (R02768, EC 2.3.1.179, 2.3.1.41). Catalysed by 3-oxoacyl-[acyl-carrier-protein] synthase I: fabB; 3-oxoacyl-[acyl-carrier-protein] synthase II: fabF.

[Other genes on the map]
  cydX (electrica_03590): Cytochrome d ubiquinol oxidase subunit X [K00424; EC 7.1.1.7]
  atpB (electrica_05037): F-ATPase subunit 6 [K02108]
  atpF (electrica_05039): F-type ATPase subunit b [K02109]
  atpE (electrica_05038): Lipid-binding protein [K02110]
  atpA (electrica_05041): ATP synthase subunit alpha [K02111; EC 7.1.2.2, 7.2.2.1]
  atpD (electrica_05043): ATP synthase subunit beta [K02112; EC 7.1.2.2, 7.2.2.1]
  atpH (electrica_05040): F-type ATPase subunit delta [K02113]
  atpC (electrica_05044): F-ATPase epsilon subunit [K02114]
  atpG (electrica_05042): F-ATPase gamma subunit [K02115]
  cyoC (electrica_03928): Cytochrome o ubiquinol oxidase subunit 3 [K02299]
  cyoD (electrica_03929): Cytochrome o ubiquinol oxidase protein CyoD [K02300]
  nagB (electrica_03632): Glucosamine-6-phosphate deaminase [K02564; EC 3.5.99.6]
  rfaC (electrica_00126): Lipopolysaccharide heptosyltransferase 1 [K02841; EC 2.4.99.23]
  rfaF_2 (electrica_00127): ADP-heptose--LPS heptosyltransferase 2 [K02843; EC 2.4.99.24]
  rfaG (electrica_00120): Lipopolysaccharide core biosynthesis protein RfaG [K02844; EC 2.4.1.-]
  rfaL (electrica_00124): O-antigen ligase [K02847; EC 2.4.99.26]
  rfaQ (electrica_00121): Lipopolysaccharide core heptosyltransferase RfaQ [K02849; EC 2.4.99.25]
  ftsI_1 (electrica_01905): Peptidoglycan synthase FtsI precursor [K03587; EC 3.4.16.4]
  ftsI_2 (electrica_04249): Peptidoglycan synthase FtsI precursor [K03587; EC 3.4.16.4]
  pbpG_1 (electrica_00476): Penicillin-binding protein 2D [K03814; EC 2.4.99.28]
  ndh (electrica_03146): NADH dehydrogenase [K03885; EC 1.6.5.9]
  mrcB (electrica_04183): Murein polymerase [K05365; EC 2.4.99.28, 3.4.16.4]
  mrcA (electrica_00336): Penicillin-binding protein 1A [K05366; EC 2.4.99.28, 3.4.16.4]
  pbpF (electrica_01261): Penicillin-binding protein F [K05367; EC 2.4.99.28]
  pbp (electrica_02559): Beta-lactam-inducible penicillin-binding protein [K05515; EC 3.4.16.4]
  spoVD (electrica_03663): Sporulation-specific penicillin-binding protein [K05515; EC 3.4.16.4]
  dacD (electrica_01716): D-alanyl-D-alanine carboxypeptidase DacD precursor [K07258; EC 3.4.16.4]
  dacC (electrica_03453): D-alanyl-D-alanine carboxypeptidase DacC precursor [K07258; EC 3.4.16.4]
  dacA (electrica_03666): D-alanyl-D-alanine carboxypeptidase DacA precursor [K07258; EC 3.4.16.4]
  dacB (electrica_00501): D-alanyl-D-alanine carboxypeptidase DacB precursor [K07259; EC 3.4.16.4, 3.4.21.-]
  electrica_00529: Putative lipid carrier protein [K24843]

[Modules complete in this genome]
  Valine/isoleucine biosynthesis, pyruvate => valine / 2-oxobutanoate => isoleucine (M00019)
  Serine biosynthesis, glycerate-3P => serine (M00020)
  Cysteine biosynthesis, serine => cysteine (M00021)
  Shikimate pathway, phosphoenolpyruvate + erythrose-4P => chorismate (M00022)
  Tryptophan biosynthesis, chorismate => tryptophan (M00023)
  Phenylalanine biosynthesis, chorismate => phenylpyruvate => phenylalanine (M00024)
  Tyrosine biosynthesis, chorismate => HPP => tyrosine (M00025)
  Riboflavin biosynthesis, plants and bacteria, GTP => riboflavin/FMN/FAD (M00125)
  Tetrahydrofolate biosynthesis, GTP => THF (M00126)
  Fumarate reductase, prokaryotes (M00150)
  C10-C20 isoprenoid biosynthesis, bacteria (M00364)
  Histidine biosynthesis, PRPP => histidine (M00026)
  Ornithine biosynthesis, glutamate => ornithine (M00028)
  Thiamine biosynthesis, prokaryotes, AIR (+ DXP/tyrosine) => TMP/TPP (M00127)
  De novo purine biosynthesis, PRPP + glutamine => IMP (M00048)
  Adenine ribonucleotide biosynthesis, IMP => ADP,ATP (M00049)
  Guanine ribonucleotide biosynthesis, IMP => GDP,GTP (M00050)
  De novo pyrimidine biosynthesis, glutamine (+ PRPP) => UMP (M00051)
  Pyrimidine ribonucleotide biosynthesis, UMP => UDP/UTP,CDP/CTP (M00052)
  Deoxyribonucleotide biosynthesis, ADP/GDP/CDP/UDP => dATP/dGTP/dCTP/dUTP (M00053)
  Methionine salvage pathway (M00034)
  beta-Oxidation, acyl-CoA synthesis (M00086)
  Polyamine biosynthesis, arginine => agmatine => putrescine => spermidine (M00133)
  KDO2-lipid A biosynthesis, Raetz pathway, LpxL-LpxM type (M00060)
  Glucuronate degradation, glucuronate => pyruvate + glyceraldehyde-3P (M00061)
  CMP-KDO biosynthesis, ribulose-5P => CMP-KDO (M00063)
  ADP-LDmanHep biosynthesis, sedoheptulose-7P => ADP-LDmanHep (M00064)
  Cytochrome bd ubiquinol oxidase (M00153)
  Histidine degradation, histidine => N-formiminoglutamate => glutamate (M00045)
  NADH:quinone oxidoreductase, prokaryotes (M00144)
  Succinate dehydrogenase, prokaryotes (M00149)
  Citrate cycle, first carbon oxidation, oxaloacetate => 2-oxoglutarate (M00010)
  Citrate cycle, second carbon oxidation, 2-oxoglutarate => oxaloacetate (M00011)
  Glyoxylate cycle (M00012)
  Glycolysis, core module involving three-carbon compounds (M00002)
  Gluconeogenesis, oxaloacetate => fructose-6P (M00003)
  Pentose phosphate pathway (Pentose phosphate cycle) (M00004)
  PRPP biosynthesis, ribose-5P => PRPP (M00005)
  Pentose phosphate pathway, oxidative phase, glucose-6P => ribulose-5P (M00006)
  Glycolysis (Embden-Meyerhof pathway), glucose => pyruvate (M00001)
  NAD biosynthesis, aspartate => quinolinate => NAD (M00115)
  Menaquinone biosynthesis, chorismate (+ polyprenyl-PP) => menaquinol (M00116)
  Ubiquinone biosynthesis, prokaryotes, chorismate (+ polyprenyl-PP) => ubiquinol (M00117)
  Glutathione biosynthesis, glutamate => glutathione (M00118)
  Pantothenate biosynthesis, valine/L-aspartate => pantothenate (M00119)
  Pentose phosphate pathway, non-oxidative phase, fructose-6P => ribose-5P (M00007)
  Entner-Doudoroff pathway, glucose-6P => glyceraldehyde-3P + pyruvate (M00008)
  Citrate cycle (TCA cycle, Krebs cycle) (M00009)
  Proline biosynthesis, glutamate => proline (M00015)
  Lysine biosynthesis, succinyl-DAP pathway, aspartate => lysine (M00016)
  Methionine biosynthesis, aspartate => homoserine => methionine (M00017)
  Threonine biosynthesis, aspartate => homoserine => threonine (M00018)
  Coenzyme A biosynthesis, pantothenate => CoA (M00120)
  Heme biosynthesis, plants and bacteria, glutamate => heme (M00121)
  Cobalamin biosynthesis, cobyrinate a,c-diamide => cobalamin (M00122)
  Biotin biosynthesis, pimeloyl-ACP/CoA => biotin (M00123)
  Pyridoxal phosphate biosynthesis, erythrose-4P => pyridoxal-P (M00124)
  C5 isoprenoid biosynthesis, non-mevalonate pathway (M00096)
  Assimilatory sulfate reduction, sulfate => H2S (M00176)
  Homoprotocatechuate degradation, homoprotocatechuate => 2-oxohept-3-enedioate (M00533)
  Trans-cinnamate degradation, trans-cinnamate => acetyl-CoA (M00545)
  UDP-Glc biosynthesis, Glc => UDP-Glc (M00549)
  Ascorbate degradation, ascorbate => D-xylulose-5P (M00550)
  Glycine cleavage system (M00621)
  Galactose degradation, Leloir pathway, galactose => alpha-D-glucose-1P (M00632)
  Und-P-alpha-L-Ara4N biosynthesis, UDP-Glc => UDP-L-Ara4FN => Und-P-alpha-L-Ara4N (M00761)
  Cytochrome o ubiquinol oxidase (M00417)
  Assimilatory nitrate reduction, nitrate => ammonia (M00531)
  UDP-Gal biosynthesis, Gal => UDP-Gal (M00554)
  Dissimilatory nitrate reduction, nitrate => ammonia (M00530)
  Catechol ortho-cleavage, catechol => 3-oxoadipate (M00568)
  Isoleucine biosynthesis, threonine => 2-oxobutanoate => isoleucine (M00570)
  Pimeloyl-ACP biosynthesis, BioC-BioH pathway, malonyl-ACP => pimeloyl-ACP (M00572)
  Galacturonate degradation, bacteria, galacturonate => pyruvate + glyceraldehyde-3P (M00631)
  F-type ATPase, prokaryotes and chloroplasts (M00157)
  Phosphate acetyltransferase-acetate kinase pathway, acetyl-CoA => acetate (M00579)
  Leucine biosynthesis, 2-oxoisovalerate => 2-oxoisocaproate (M00432)
  Fatty acid biosynthesis, initiation (M00082)
  Fatty acid biosynthesis, elongation (M00083)
  CAM (Crassulacean acid metabolism), dark (M00168)
  Pyruvate oxidation, pyruvate => acetyl-CoA (M00307)
  beta-Oxidation (M00087)
  Phosphatidylethanolamine (PE) biosynthesis, PA => PS => PE (M00093)
  Nitrogen fixation, nitrogen => ammonia (M00175)
  Arginine biosynthesis, ornithine => arginine (M00844)
  Siroheme biosynthesis, glutamyl-tRNA => siroheme (M00846)
  Glycogen degradation, glycogen => glucose-6P (M00855)
  dTDP-L-Rha biosynthesis, Glc-1P => dTDP-L-Rha (M00793)
  Glycogen biosynthesis, glucose-1P => glycogen/starch (M00854)
  Arginine succinyltransferase pathway, arginine => glutamate (M00879)
  Lipoic acid biosynthesis, plants and bacteria, octanoyl-ACP => dihydrolipoyl-E2/H (M00881)
  Molybdenum cofactor biosynthesis, GTP => molybdenum cofactor (M00880)
  Phenylacetate degradation, phenylaxetate => acetyl-CoA/succinyl-CoA (M00878)
  Pyrimidine deoxyribonucleotide biosynthesis, UDP => dTTP (M00938)
  Pyrimidine degradation, uracil => 3-hydroxypropanoate (M00939)
  Proline degradation, proline => glutamate (M00970)
  UDP-GlcNAc biosynthesis, prokaryotes, Fru-6P => UDP-GlcNAc (M00909)
  Thiamine salvage pathway, HMP/HET => TMP (M00899)
  Ubiquinone biosynthesis, O2-independent, prokaryotes, chorismate (+ polyprenyl-PP) => ubiquinol (M00989)
  UDP-MurNAc biosynthesis, Fru-6P => UDP-MurNAc (M00995)
  PreQ1 biosynthesis, GTP => 7-Aminomethyl-7-deazaguanine (M00988)
  UDP-GlcA/GalA biosynthesis, UDP-Glc => UDP-GlcA => UDP-GalA (M00999)
  UDP-ManNAcA biosynthesis, UDP-GlcNAc => UDP-ManNAcA (M01014)
  UDP-Galf biosynthesis, UDP-Glc => UDP-Galf (M01004)
  dTDP-D-Fuc4NAc biosynthesis, Glc-1P => dTDP-D-Fuc4NAc (M01025)
